Gut microbiome atlas model msp_0584: Valine, leucine and isoleucine degradation
Organism: Eggerthella sp. CAG:298 (metagenomic species pangenome msp_0584)
9 reactions.
The model file names no subsystems; reactions are grouped by the subsystem or pathway that their identifiers have in BiGG, VMH, KEGG or MetaCyc, so a group may be only a fragment of its pathway.

1. L-Leucine:2-oxoglutarate aminotransferase (rxn00806), EC 2.6.1.42, 2.6.1.6, 2.6.1.67
   2-Oxoglutarate + L-Leucine ⇌ L-Glutamate + 4MOP  (cytosol)

2. L-Valine:2-oxoglutarate aminotransferase (rxn00903), EC 2.6.1.42, 2.6.1.6
   2-Oxoglutarate + L-Valine ⇌ L-Glutamate + 3-Methyl-2-oxobutanoate  (cytosol)

3. L-Isoleucine:2-oxoglutarate aminotransferase (rxn01575), EC 2.6.1.42
   2-Oxoglutarate + L-Isoleucine ⇌ L-Glutamate + 3MOP  (cytosol)

4. (S)-3-Hydroxy-3-methylglutaryl-CoA hydro-lyase (rxn01504), EC 4.2.1.18
   HMG-CoA ⇌ H2O + 3-Methylglutaconyl-CoA  (cytosol)

5. (S)-Methylmalonate semialdehyde:NAD+ oxidoreductase (rxn02729), EC 1.2.1.3
   H2O + NAD + 3-Oxo-2-methylpropanoate → NADH + 2 H+ + Methylmalonate  (cytosol)

6. 3-Hydroxyisopentyl-CoA hydro-lyase (rxn02888), EC 4.2.1.17
   3-Hydroxyisovaleryl-CoA → H2O + Dimethylacryloyl-CoA  (cytosol)

7. 3-Methylbutanoyl-CoA:(acceptor) 2,3-oxidoreductase (rxn02866), EC 1.3.99.3, 1.3.99.10
   FADH2 + Dimethylacryloyl-CoA → FAD + Isovaleryl-CoA  (cytosol)

8. (2S,3S)-3-Hydroxy-2-methylbutanoyl-CoA hydro-liase (rxn02934), EC 4.2.1.17
   2-methyl-3-hydroxy-butyryl-CoA ⇌ H2O + Tiglyl-CoA  (cytosol)

9. (S)-3-Hydroxyisobutyryl-CoA hydro-lyase (rxn02949), EC 4.2.1.17
   H2O + Methacrylyl-CoA ⇌ (S)-3-Hydroxyisobutyryl-CoA  (cytosol)